Cardiolipin Biosynthesis CL(14:0/14:0/i-21:0/i-24:0) (SMP0273724)

Organism: Mus musculus
Category: Metabolite Pathway / Metabolic

Summary
Cardiolipin (CL) is an important component of the inner mitochondrial membrane where it constitutes about 20% of the total lipid composition. It is essential for the optimal function of numerous enzymes that are involved in mitochondrial energy metabolism (Wikipedia). Cardiolipin biosynthesis occurs mainly in the mitochondria, but there also exists an alternative synthesis route for CDP-diacylglycerol that takes place in the endoplasmic reticulum. This second route may supplement this pathway. All membrane-localized enzymes are coloured dark green in the image. First, dihydroxyacetone phosphate (or glycerone phosphate) from glycolysis is used by the cytosolic enzyme glycerol-3-phosphate dehydrogenase [NAD(+)] to synthesize sn-glycerol 3-phosphate. Second, the mitochondrial outer membrane enzyme glycerol-3-phosphate acyltransferase esterifies an acyl-group to the sn-1 position of sn-glycerol 3-phosphate to form 1-acyl-sn-glycerol 3-phosphate (lysophosphatidic acid or LPA). Third, the enzyme 1-acyl-sn-glycerol-3-phosphate acyltransferase converts LPA into phosphatidic acid (PA or 1,2-diacyl-sn-glycerol 3-phosphate) by esterifying an acyl-group to the sn-2 position of the glycerol backbone. PA is then transferred to the inner mitochondrial membrane to continue cardiolipin synthesis. Fourth, magnesium-dependent phosphatidate cytidylyltransferase catalyzes the conversion of PA into CDP-diacylglycerol. Fifth, CDP-diacylglycerol--glycerol-3-phosphate 3-phosphatidyltransferase synthesizes phosphatidylglycerophosphate (PGP). Sixth, phosphatidylglycerophosphatase and protein-tyrosine phosphatase dephosphorylates PGP to form phosphatidylglycerol (PG). Last, cardiolipin synthase catalyzes the synthesis of cardiolipin by transferring a phosphatidyl group from a second CDP-diacylglycerol to PG. It requires a divalent metal cation cofactor.

References
PMID 3027100, PMID 3755721, PMID 3015943, PMID 1721057, PMID 16682971, PMID 16141072